Gut microbiome atlas model msp_0206: Lysine biosynthesis
Organism: Butyrivibrio crossotus (metagenomic species pangenome msp_0206)
14 reactions.
The model file names no subsystems; reactions are grouped by the subsystem or pathway that their identifiers have in BiGG, VMH, KEGG or MetaCyc, so a group may be only a fragment of its pathway.

reaction | equation | compartment | EC | gene rule | PMID
L-2-Aminoadipate:2-oxoglutarate aminotransferase | 2-Oxoglutarate + L-2-Aminoadipate <=> L-Glutamate + 2-Oxoadipate | cytosol | 2.6.1.39 | - | -
Acetyl-L,L-diaminopimelate aminotransferase | 2-Oxoglutarate + N-acetyl-LL-2,6-diaminopimelate <=> L-Glutamate + L-2-Acetamido-6-oxopimelate | cytosol | 2.6.1.- | - | -
N-Succinyl-L-2,6-diaminoheptanedioate:2-ocoglytarate | 2-Oxoglutarate + N-Succinyl-L-2,6-diaminopimelate <=> L-Glutamate + N-Succinyl-L-2-amino-6-oxopimelate | cytosol | 2.6.1.17 | - | -
Acetyl-CoA:L-2,3,4,5-tetrahydrodipicolinate N2-acetyltransferase | H2O + Acetyl-CoA + tetrahydrodipicolinate <=> CoA + L-2-Acetamido-6-oxopimelate | cytosol | 2.3.1.89 | - | -
N6-Acetyl-LL-2,6-diaminoheptanedioate amidohydrolase | H2O + N-acetyl-LL-2,6-diaminopimelate => Acetate + LL-2,6-Diaminopimelate | cytosol | 3.5.1.47 | - | -
LL-2,6-Diaminoheptanedioate 2-epimerase | LL-2,6-Diaminopimelate <=> meso-2,6-Diaminopimelate | cytosol | 5.1.1.7 | - | -
meso-2,6-Diaminoheptanedioate carboxy-lyase | H+ + meso-2,6-Diaminopimelate => CO2 + L-Lysine | cytosol | 4.1.1.20 | - | -
N6-(L-1,3-Dicarboxypropyl)-L-lysine:NAD+ oxidoreductase | NADH + 2-Oxoglutarate + L-Lysine + H+ => H2O + NAD + Saccharopine | cytosol | 1.5.1.7 | - | -
meso-2,6-diaminoheptanedioate:NADP+ oxidoreductase (deaminating) | H2O + NADP + meso-2,6-Diaminopimelate <=> NADPH + NH3 + H+ + L-2-Amino-6-oxopimelate | cytosol | 1.4.1.16 | - | -
UDP-N-acetylmuramoyl-L-alanyl-D-glutamate:meso-2,6- | ATP + meso-2,6-Diaminopimelate + UDP-N-acetylmuramoyl-L-alanyl-D-glutamate => ADP + Phosphate + H+ + UDP-N-acetylmuramoyl-L-alanyl-D-gamma-glutamyl-meso-2-6-diaminopimelate | cytosol | 6.3.2.13 | - | -
UDP-N-acetylmuramoyl-L-alanyl-D-glutamyl-meso-2,6- | ATP + Ala-Ala + UDP-N-acetylmuramoyl-L-alanyl-D-gamma-glutamyl-meso-2-6-diaminopimelate => ADP + Phosphate + H+ + UDP-N-acetylmuramoyl-L-alanyl-D-glutamyl-6-carboxy-L-lysyl-D-alanyl- D-alanine | cytosol | 6.3.2.10, 6.3.2.15 | - | -
LL-2,6-diaminoheptanedioate:2-oxoglutarate aminotransferase | 2-Oxoglutarate + LL-2,6-Diaminopimelate => H2O + L-Glutamate + H+ + tetrahydrodipicolinate | cytosol | 2.6.1.83 | - | -
2,3,4,5-Tetrahydrodipicolinate:NAD+ oxidoreductase | NAD + tetrahydrodipicolinate <=> NADH + H+ + Dihydrodipicolinate | cytosol | 1.3.1.26 | - | -
2,3,4,5-Tetrahydrodipicolinate:NADP+ oxidoreductase | NADP + tetrahydrodipicolinate <=> NADPH + H+ + Dihydrodipicolinate | cytosol | 1.3.1.26 | - | -